One subsystem of Model Exported from COBRA Toolbox (emilpaulitz/PCM), a genome-scale metabolic model of Arabidopsis thaliana: 6 reactions and 11 genes.

1. 1-deoxy-D-xylulose-5-phosphate_isomeroreductase, EC 1.1.1.267
   Nicotinamide adenine dinucleotide phosphate + 2-C-Methyl-D-erythritol_4-phosphate ⇌ Nicotinamide adenine dinucleotide phosphate - reduced + H+, proton + 1-Deoxy-D-xylulose_5-phosphate  (chloroplast)
   Genes: LOC103701988 or LOC103705855 or LOC120113311

2. 1-deoxy-D-xylulose-5-phosphate_synthase, EC 2.2.1.7
   Pyruvate + H+, proton + Glyceraldehyde 3-phosphate → CO2, carbon dioxide + 1-Deoxy-D-xylulose_5-phosphate  (chloroplast)
   Genes: LOC103722251 or lcl_NC_052392.1_prot_XP_008795130.3_2638 or lcl_NC_052404.1_prot_XP_038988669.1_68

3. 2-C-methyl-D-erythritol 4-phosphate cytidylyltransferase, EC 2.7.7.60
   Cytidine triphosphate + H+, proton + 2-C-Methyl-D-erythritol_4-phosphate ⇌ Diphosphate, Pyrophosphate + 4-Cytidine_5-diphospho-2-C-methyl-D-erythritol  (chloroplast)
   Genes: LOC103706740

4. CDP-ME_kinase, EC 2.7.1.148
   Adenosine 5-triphosphate + 4-Cytidine_5-diphospho-2-C-methyl-D-erythritol → Adenosine 5-diphosphate + H+, proton + 2-Phospho-4-cytidine_5-diphospho-2-C-methyl-D-erythritol  (chloroplast)
   Genes: LOC103706289

5. (E)-4-hydroxy-3-methylbut-2-enyl-diphosphate synthase, EC 1.17.7.1
   H+, proton + 2 Reduced ferredoxin + 2-C-Methyl-D-erythritol 2 4-cyclodiphosphate → H2O, water + 2 Oxidized ferredoxin + [PR0101] 1-Hydroxy-2-methyl-2-butenyl_4-diphosphate  (chloroplast)
   Genes: LOC103719733 or lcl_NC_052409.1_prot_XP_008807336.1_17 or lcl_NC_052409.1_prot_XP_008807344.1_18

6. dimethylallyltranstransferase_d0, EC 2.5.1.1
   [PR0101] Isopentenyl_diphosphate + Dimethylallyl_diphosphate → Diphosphate, Pyrophosphate + Geranyl_diphosphate  (chloroplast)

Genes: LOC103722251, lcl_NC_052392.1_prot_XP_008795130.3_2638, lcl_NC_052404.1_prot_XP_038988669.1_68, LOC103701988, LOC103705855, LOC120113311, LOC103706740, LOC103706289, LOC103719733, lcl_NC_052409.1_prot_XP_008807336.1_17, lcl_NC_052409.1_prot_XP_008807344.1_18

Subsystem: terpenoid backbone biosynthesis, MEP/DOXP pathway